One subsystem of 2a-srb (ModelSEED/ProjectNotebooks), a genome-scale metabolic model of an organism or community that the file does not name: 9 reactions and 4 genes.
The model file names no subsystems; reactions are grouped by the subsystem or pathway that their identifiers have in BiGG, VMH, KEGG or MetaCyc, so a group may be only a fragment of its pathway.

- NAD + 3-Phosphoglycerate <-> H+ + NADH + 3-Phosphonooxypyruvate in the cytosol_1. 3-Phospho-D-glycerate:NAD+ 2-oxidoreductase_c1 (EC 1.1.1.95), encoded by Ga0401164_185_3315_4886_gene.
- H+ + S-Adenosyl-homocysteine + Sarcosine -> Glycine + S-Adenosyl-L-methionine in the cytosol_1. S-Adenosyl-L-methionine:glycine N-methyltransferase_c1 (EC 2.1.1.156, 2.1.1.162, 2.1.1.20), no gene assigned.
- L-Serine + Tetrahydrofolate -> H2O + Glycine + 5-10-Methylenetetrahydrofolate in the cytosol_1. 5,10-Methylenetetrahydrofolate:glycine hydroxymethyltransferase_c1 (EC 2.1.2.1), no gene assigned.
- BET + Homocysteine -> L-Methionine + Dimethylglycine in the cytosol_1. Trimethylaminoacetate:L-homosysteine S-methyltransferase_c1 (EC 2.1.1.5), no gene assigned.
- NAD + 3-Phosphoglycerate <-> H+ + NADH + 3-Phosphonooxypyruvate in the cytosol_2. 3-Phospho-D-glycerate:NAD+ 2-oxidoreductase_c2 (EC 1.1.1.95), encoded by Ga0401164_185_3315_4886_gene.
- Tetrahydrofolate + S-Aminomethyldihydrolipoylprotein -> NH3 + 5-10-Methylenetetrahydrofolate + Dihydrolipolprotein in the cytosol_2. S-aminomethyldihydrolipoylprotein:(6S)-tetrahydrofolate aminomethyltransferase (ammonia-forming)_c2 (EC 2.1.2.10), encoded by Ga0401165_775_1854_2276_gene or Ga0401165_775_1380_1796_gene or Ga0401165_082_1950_2354_gene.
- Tetrahydrofolate + L-Serine -> H2O + 5-10-Methylenetetrahydrofolate + Glycine in the cytosol_2. 5,10-Methylenetetrahydrofolate:glycine hydroxymethyltransferase_c2 (EC 2.1.2.1), no gene assigned.
- H+ + Sarcosine + S-Adenosyl-homocysteine -> S-Adenosyl-L-methionine + Glycine in the cytosol_2. S-Adenosyl-L-methionine:glycine N-methyltransferase_c2 (EC 2.1.1.156, 2.1.1.162, 2.1.1.20), no gene assigned.
- Homocysteine + BET -> L-Methionine + Dimethylglycine in the cytosol_2. Trimethylaminoacetate:L-homosysteine S-methyltransferase_c2 (EC 2.1.1.5), no gene assigned.

Genes: Ga0401164_185_3315_4886_gene, Ga0401165_775_1854_2276_gene, Ga0401165_775_1380_1796_gene, Ga0401165_082_1950_2354_gene

Subsystem: Glycine, serine and threonine metabolism